One subsystem of Th2_SpecificModel_matlab (HelikarLab/COMO), a genome-scale metabolic model of Homo sapiens: 411 reactions and 16 genes (part 2 of 5).

113. Efflux of 13,31-O-Didesmethyl-tacrolimus into bile
   13,31-O-Didesmethyl-tacrolimus [cytoplasm] + ATP [cytoplasm] + H2O [cytoplasm] -> 13,31-O-Didesmethyl-tacrolimus [extracellular] + ADP [cytoplasm] + H+ [cytoplasm] + Orthophosphate [cytoplasm]
   Note: During an 11-day period, 78 to 95% of the oral dose was excreted predominantly in the feces (urinary excretion accounted for less than 3% of total radioactivity). In both urine ; feces, only trace amounts of unchanged drug were detected (0.3 ; 0.5%, respectively) indicating extensive metabolism. These data indicate that bile is the principal route of elimination. Renal clearance accounts for less than 1% of the total body clearance, suggesting that renal impairment is unlikely to affect the disposition of tacrolimus. The metabolites found in blood were demethyl-tacrolimus ; demethyl-hydroxy-ta

114. Exit of 13,31-O-Didesmethyl-tacrolimus into hepatic vein
   13,31-O-Didesmethyl-tacrolimus [cytoplasm] -> 13,31-O-Didesmethyl-tacrolimus [extracellular]
   Note: During an 11-day period, 78 to 95% of the oral dose was excreted predominantly in the feces (urinary excretion accounted for less than 3% of total radioactivity). In both urine ; feces, only trace amounts of unchanged drug were detected (0.3 ; 0.5%, respectively) indicating extensive metabolism. These data indicate that bile is the principal route of elimination. Renal clearance accounts for less than 1% of the total body clearance, suggesting that renal impairment is unlikely to affect the disposition of tacrolimus. The metabolites found in blood were demethyl-tacrolimus ; demethyl-hydroxy-ta

115. Spontaneous conversion of glucuronide to cerivastatin-M22 in hepatocytes
   S-Adenosyl-L-Methionine + cerivastatin-M1-glucuronide -> S-Adenosyl-L-Homocysteine + cerivastatin-M22 + D-Glucuronate + H+  (endoplasmic_reticulum)
   Note: glucuronidation is a mjor pathway for inter-conversion of free acid form ; lactone forms, ; subsequent elimination of the drug. CH3 in reactant not accounted for, hence, methyl group acceptor (SAH) ; donor (SAM) added for element & charge balance.

116. Demethylation of 31-O-desmethyl-tacrolimus to 13,31-O-Didesmethyl-tacrolimus in hepatocytes
   31-DMT or M-II, 31-O-desmethyl tacrolimus + S-Adenosyl-L-Homocysteine + H+ -> 13,31-O-Didesmethyl-tacrolimus + S-Adenosyl-L-Methionine  (endoplasmic_reticulum)
   Note: First generation metabolites are those directly derived from tacrolimus ; are changed in one position (i.e., mono-demethylated, & hydroxy derivatives). Second generation metabolites are generated by further metabolism of first generation metabolites ; are modified in more than one position (i.e., di-demthylated, & epoxide derivative). Metabolic changes in certain positions, such as 13-O-demethylation, lead to secondary nonenzymatic rearrangement of the macrolide ring resulting in several isomers. One proton added to reactant side for element & charge balance.

117. Spontaneous conversion of glucuronide to cerivastatin-M31 in hepatocytes
   S-Adenosyl-L-Methionine + cerivastatin-M23-glucuronide -> S-Adenosyl-L-Homocysteine + cerivastatin-M31 + D-Glucuronate + H+  (endoplasmic_reticulum)
   Note: glucuronidation is a mjor pathway for inter-conversion of free acid form ; lactone forms, ; subsequent elimination of the drug. CH3 in reactant not accounted for, hence, methyl group acceptor (SAH) ; donor (SAM) added for element & charge balance.

118. Demthylation of tacrolimus to 13-O-desmethyl tacrolimus in hepatocytes
   S-Adenosyl-L-Homocysteine + H+ + Tacrolimus -> 13-O-desmethyl tacrolimus, 13-DMT or M-I + S-Adenosyl-L-Methionine  (endoplasmic_reticulum)
   Note: Cytochrome P450 3A (CYP3A) is the subfamily of P450 isoforms responsible for the metabolism of tacrolimus (Sattler et al., 1992; Bader et al., 2000). Four primary metabolites ; four secondary metabolites have been identified in liver microsomal incubations (Iwasaki et al., 1993, 1995). The primary metabolites, which account for most of the metabolic clearance of tacrolimus, are 13-O-desmethyl tacrolimus (13-DMT or M-I), 15-O-desmethyl tacrolimus (15-DMT or M-III), 31-O-desmethyl tacrolimus (31-DMT or M-II), ; 12-hydroxy tacrolimus (12-HT or M-VI).

119. 13DMTitr
   13-O-desmethyl tacrolimus, 13-DMT or M-I [endoplasmic_reticulum] <-> 13-O-desmethyl tacrolimus, 13-DMT or M-I [cytoplasm]

120. Exit of 13-O-desmethyl tacrolimus into portal blood
   13-O-desmethyl tacrolimus, 13-DMT or M-I [cytoplasm] <-> 13-O-desmethyl tacrolimus, 13-DMT or M-I [extracellular]
   Note: Tacrolimus is a drug with high permeability to the intestinal membrane ; the low oral dose, its absorption is considered to complete quickly in the upper intestine after oral administration. The authors have shown that tacrolimus is an intrinsically high-permeability drug, but shows significant site dependence in intestinal permeability. The permeability was found to be highest at jejunum followed by ileum ; colon. Tacrolimus is metabolized in the small intestine, ; the metabolites enter portal blood or lumen.

121. Efflux of 13-O-desmethyl tacrolimus into intestinal lumen by ABC transporter
   13-O-desmethyl tacrolimus, 13-DMT or M-I [cytoplasm] + ATP [cytoplasm] + H2O [cytoplasm] -> 13-O-desmethyl tacrolimus, 13-DMT or M-I [extracellular] + ADP [cytoplasm] + H+ [cytoplasm] + Orthophosphate [cytoplasm]
   Note: The metabolites of tacrolimus are better substrates of another active transporter than the parent, thus avoiding inhibition of metabolite efflux by the high concentrations of the parent drug.

122. Demthylation of 13-O-desmethyl tacrolimus to 13,15-O-didesmethyl tacrolimus in hepatocytes
   13-O-desmethyl tacrolimus, 13-DMT or M-I + S-Adenosyl-L-Homocysteine + H+ -> 13,15-O-didesmethyl tacrolimus + S-Adenosyl-L-Methionine  (endoplasmic_reticulum)
   Note: Cytochrome P450 3A (CYP3A) is the subfamily of P450 isoforms responsible for the metabolism of tacrolimus (Sattler et al., 1992; Bader et al., 2000). Four primary metabolites ; four secondary metabolites have been identified in liver microsomal incubations (Iwasaki et al., 1993, 1995). The primary metabolites, which account for most of the metabolic clearance of tacrolimus, are 13-O-desmethyl tacrolimus (13-DMT or M-I), 15-O-desmethyl tacrolimus (15-DMT or M-III), 31-O-desmethyl tacrolimus (31-DMT or M-II), ; 12-hydroxy tacrolimus (12-HT or M-VI). One proton added to reactant side for element 

123. 1513TACRitr
   13,15-O-didesmethyl tacrolimus [endoplasmic_reticulum] <-> 13,15-O-didesmethyl tacrolimus [cytoplasm]

124. Exit of 13,15-O-didesmethyl tacrolimus into portal blood
   13,15-O-didesmethyl tacrolimus [cytoplasm] <-> 13,15-O-didesmethyl tacrolimus [extracellular]
   Note: Tacrolimus is a drug with high permeability to the intestinal membrane ; the low oral dose, its absorption is considered to complete quickly in the upper intestine after oral administration. The authors have shown that tacrolimus is an intrinsically high-permeability drug, but shows significant site dependence in intestinal permeability. The permeability was found to be highest at jejunum followed by ileum ; colon. Tacrolimus is metabolized in the small intestine, ; the metabolites enter portal blood or lumen.

125. Efflux of 13,15-O-didesmethyl tacrolimus into intestinal lumen by ABC transporter
   13,15-O-didesmethyl tacrolimus [cytoplasm] + ATP [cytoplasm] + H2O [cytoplasm] -> 13,15-O-didesmethyl tacrolimus [extracellular] + ADP [cytoplasm] + H+ [cytoplasm] + Orthophosphate [cytoplasm]
   Note: The metabolites of tacrolimus are better substrates of another active transporter than the parent, thus avoiding inhibition of metabolite efflux by the high concentrations of the parent drug.

126. Demthylation of 15-O-desmethyl tacrolimus to 13,15-O-didesmethyl tacrolimus in hepatocytes
   15-DMT or M-III, 15-O-desmethyl tacrolimus + S-Adenosyl-L-Homocysteine + H+ -> 13,15-O-didesmethyl tacrolimus + S-Adenosyl-L-Methionine  (endoplasmic_reticulum)
   Note: First generation metabolites are those directly derived from tacrolimus ; are changed in one position (i.e., mono-demethylated, & hydroxy derivatives). Second generation metabolites are generated by further metabolism of first generation metabolites ; are modified in more than one position (i.e., di-demthylated, & epoxide derivative). Metabolic changes in certain positions, such as 13-O-demethylation, lead to secondary nonenzymatic rearrangement of the macrolide ring resulting in several isomers. One proton added to reactant side for element & charge balance.

127. Demethylation of 15-O-desmethyl tacrolimus to 15, 31-O-Didesmethyl-tacrolimus in hepatocytes
   15-DMT or M-III, 15-O-desmethyl tacrolimus + S-Adenosyl-L-Homocysteine + H+ -> 15, 31-O-Didesmethyl-tacrolimus + S-Adenosyl-L-Methionine  (endoplasmic_reticulum)
   Note: First generation metabolites are those directly derived from tacrolimus ; are changed in one position (i.e., mono-demethylated, & hydroxy derivatives). Second generation metabolites are generated by further metabolism of first generation metabolites ; are modified in more than one position (i.e., di-demthylated, & epoxide derivative). Metabolic changes in certain positions, such as 13-O-demethylation, lead to secondary nonenzymatic rearrangement of the macrolide ring resulting in several isomers. One proton added to reactant side for element & charge balance.

128. 1531TACRitr
   15, 31-O-Didesmethyl-tacrolimus [endoplasmic_reticulum] <-> 15, 31-O-Didesmethyl-tacrolimus [cytoplasm]

129. Efflux of 15, 31-O-Didesmethyl-tacrolimus into bile
   15, 31-O-Didesmethyl-tacrolimus [cytoplasm] + ATP [cytoplasm] + H2O [cytoplasm] -> 15, 31-O-Didesmethyl-tacrolimus [extracellular] + ADP [cytoplasm] + H+ [cytoplasm] + Orthophosphate [cytoplasm]
   Note: During an 11-day period, 78 to 95% of the oral dose was excreted predominantly in the feces (urinary excretion accounted for less than 3% of total radioactivity). In both urine ; feces, only trace amounts of unchanged drug were detected (0.3 ; 0.5%, respectively) indicating extensive metabolism. These data indicate that bile is the principal route of elimination. Renal clearance accounts for less than 1% of the total body clearance, suggesting that renal impairment is unlikely to affect the disposition of tacrolimus. The metabolites found in blood were demethyl-tacrolimus ; demethyl-hydroxy-ta

130. Exit of 15, 31-O-Didesmethyl-tacrolimus into hepatic vein
   15, 31-O-Didesmethyl-tacrolimus [cytoplasm] -> 15, 31-O-Didesmethyl-tacrolimus [extracellular]
   Note: During an 11-day period, 78 to 95% of the oral dose was excreted predominantly in the feces (urinary excretion accounted for less than 3% of total radioactivity). In both urine ; feces, only trace amounts of unchanged drug were detected (0.3 ; 0.5%, respectively) indicating extensive metabolism. These data indicate that bile is the principal route of elimination. Renal clearance accounts for less than 1% of the total body clearance, suggesting that renal impairment is unlikely to affect the disposition of tacrolimus. The metabolites found in blood were demethyl-tacrolimus ; demethyl-hydroxy-ta

131. Demethylation of 31-O-desmethyl tacrolimus to 15, 31-O-Didesmethyl-tacrolimus in hepatocytes
   31-DMT or M-II, 31-O-desmethyl tacrolimus + S-Adenosyl-L-Homocysteine + H+ -> 15, 31-O-Didesmethyl-tacrolimus + S-Adenosyl-L-Methionine  (endoplasmic_reticulum)
   Note: First generation metabolites are those directly derived from tacrolimus ; are changed in one position (i.e., mono-demethylated, & hydroxy derivatives). Second generation metabolites are generated by further metabolism of first generation metabolites ; are modified in more than one position (i.e., di-demthylated, & epoxide derivative). Metabolic changes in certain positions, such as 13-O-demethylation, lead to secondary nonenzymatic rearrangement of the macrolide ring resulting in several isomers. One proton added to reactant side for element & charge balance.

132. Demethylation of tacrolimus to 15-O-desmethyl tacrolimus in hepatocytes
   S-Adenosyl-L-Homocysteine + H+ + Tacrolimus -> 15-DMT or M-III, 15-O-desmethyl tacrolimus + S-Adenosyl-L-Methionine  (endoplasmic_reticulum)
   Note: Cytochrome P450 3A (CYP3A) is the subfamily of P450 isoforms responsible for the metabolism of tacrolimus (Sattler et al., 1992; Bader et al., 2000). Four primary metabolites ; four secondary metabolites have been identified in liver microsomal incubations (Iwasaki et al., 1993, 1995). The primary metabolites, which account for most of the metabolic clearance of tacrolimus, are 13-O-desmethyl tacrolimus (13-DMT or M-I), 15-O-desmethyl tacrolimus (15-DMT or M-III), 31-O-desmethyl tacrolimus (31-DMT or M-II), ; 12-hydroxy tacrolimus (12-HT or M-VI). One proton added to reactant side for element 

133. 15DMTitr
   15-DMT or M-III, 15-O-desmethyl tacrolimus [endoplasmic_reticulum] <-> 15-DMT or M-III, 15-O-desmethyl tacrolimus [cytoplasm]

134. Exit of 15-O-desmethyl tacrolimus into portal blood
   15-DMT or M-III, 15-O-desmethyl tacrolimus [cytoplasm] <-> 15-DMT or M-III, 15-O-desmethyl tacrolimus [extracellular]
   Note: Tacrolimus is a drug with high permeability to the intestinal membrane ; the low oral dose, its absorption is considered to complete quickly in the upper intestine after oral administration. The authors have shown that tacrolimus is an intrinsically high-permeability drug, but shows significant site dependence in intestinal permeability. The permeability was found to be highest at jejunum followed by ileum ; colon. Tacrolimus is metabolized in the small intestine, ; the metabolites enter portal blood or lumen.

135. Efflux of 15-O-desmethyl tacrolimus into intestinal lumen by ABC transporter
   15-DMT or M-III, 15-O-desmethyl tacrolimus [cytoplasm] + ATP [cytoplasm] + H2O [cytoplasm] -> 15-DMT or M-III, 15-O-desmethyl tacrolimus [extracellular] + ADP [cytoplasm] + H+ [cytoplasm] + Orthophosphate [cytoplasm]
   Note: The metabolites of tacrolimus are better substrates of another active transporter than the parent, thus avoiding inhibition of metabolite efflux by the high concentrations of the parent drug.

136. Demethylation of tacrolimus to 31-O-desmethyl tacrolimus in hepatocytes
   S-Adenosyl-L-Homocysteine + H+ + Tacrolimus -> 31-DMT or M-II, 31-O-desmethyl tacrolimus + S-Adenosyl-L-Methionine  (endoplasmic_reticulum)
   Note: Cytochrome P450 3A (CYP3A) is the subfamily of P450 isoforms responsible for the metabolism of tacrolimus (Sattler et al., 1992; Bader et al., 2000). Four primary metabolites ; four secondary metabolites have been identified in liver microsomal incubations (Iwasaki et al., 1993, 1995). The primary metabolites, which account for most of the metabolic clearance of tacrolimus, are 13-O-desmethyl tacrolimus (13-DMT or M-I), 15-O-desmethyl tacrolimus (15-DMT or M-III), 31-O-desmethyl tacrolimus (31-DMT or M-II), ; 12-hydroxy tacrolimus (12-HT or M-VI). One proton added to reactant side for element 

137. 31DMTitr
   31-DMT or M-II, 31-O-desmethyl tacrolimus [endoplasmic_reticulum] <-> 31-DMT or M-II, 31-O-desmethyl tacrolimus [cytoplasm]

138. Exit of 31-O-desmethyl tacrolimus into portal blood
   31-DMT or M-II, 31-O-desmethyl tacrolimus [cytoplasm] <-> 31-DMT or M-II, 31-O-desmethyl tacrolimus [extracellular]
   Note: Tacrolimus is a drug with high permeability to the intestinal membrane ; the low oral dose, its absorption is considered to complete quickly in the upper intestine after oral administration. The authors have shown that tacrolimus is an intrinsically high-permeability drug, but shows significant site dependence in intestinal permeability. The permeability was found to be highest at jejunum followed by ileum ; colon. Tacrolimus is metabolized in the small intestine, ; the metabolites enter portal blood or lumen.

139. Efflux of 31-O-desmethyl tacrolimus into intestinal lumen by ABC transporter
   31-DMT or M-II, 31-O-desmethyl tacrolimus [cytoplasm] + ATP [cytoplasm] + H2O [cytoplasm] -> 31-DMT or M-II, 31-O-desmethyl tacrolimus [extracellular] + ADP [cytoplasm] + H+ [cytoplasm] + Orthophosphate [cytoplasm]
   Note: The metabolites of tacrolimus are better substrates of another active transporter than the parent, thus avoiding inhibition of metabolite efflux by the high concentrations of the parent drug.

140. Formation of epoxy derivative of tacrolimus in hepatocytes
   3 S-Adenosyl-L-Homocysteine + 3 H+ + Oxygen + Tacrolimus -> 3 S-Adenosyl-L-Methionine + 31-O-Desmethyl,19-Hydroxy,37, 39-Epoxy-tacrolimus  (endoplasmic_reticulum)
   Note: First generation metabolites are those directly derived from tacrolimus ; are changed in one position (i.e., mono-demethylated, & hydroxy derivatives). Second generation metabolites are generated by further metabolism of first generation metabolites ; are modified in more than one position (i.e., di-demthylated, & epoxide derivative). Metabolic changes in certain positions, such as 13-O-demethylation, lead to secondary nonenzymatic rearrangement of the macrolide ring resulting in several isomers. Demethylation mechanism added in order to account for loss of methyl groups.

141. EPOXTACitr
   31-O-Desmethyl,19-Hydroxy,37, 39-Epoxy-tacrolimus [cytoplasm] <-> 31-O-Desmethyl,19-Hydroxy,37, 39-Epoxy-tacrolimus [endoplasmic_reticulum]

142. Demethylation of nitropyridine metabolite of nifedipine in hepatocytes
   S-Adenosyl-L-Homocysteine + Nitropyridine metabolite of nifedipine -> S-Adenosyl-L-Methionine + acid metabolite of nifedipine  (endoplasmic_reticulum)
   Note: The most important site of oxidative drug metabolism of nifedipine is the hepatic cytochrome P-450 system, the activity of which can be altered by various factors. In vitro expriments suggested, CYP3A4 ; CYP3A5 both contribute to nifedipine biotransformation in human liver microsomes, with CYP3A5 being metabolically less active than CYP3A4 in general. Direct evidence of extensive trans-hepatic extraction of nifedipine in man has confirmed that the liver is the principal site of first pass metabolism.

143. NFDACitr
   acid metabolite of nifedipine [endoplasmic_reticulum] <-> acid metabolite of nifedipine [cytoplasm]

144. Exit of acid metabolite of nifedipine into portal vein
   acid metabolite of nifedipine [cytoplasm] <-> acid metabolite of nifedipine [extracellular]
   Note: no transporter has been identified

145. CRVSM31itr
   cerivastatin-M31 [cytoplasm] <-> cerivastatin-M31 [endoplasmic_reticulum]

146. CRVSM22itr
   cerivastatin-M22 [endoplasmic_reticulum] <-> cerivastatin-M22 [cytoplasm]

147. De-lactonization of cerivastatin-M22 to cerivastatin-M1 in hepatocytes
   S-Adenosyl-L-Homocysteine + cerivastatin-M22 + H2O + H+ -> S-Adenosyl-L-Methionine + cerivastatin-M1  (cytoplasm)
   Note: glucuronidation is a mjor pathway for inter-conversion of free acid form ; lactone forms, ; subsequent elimination of the drug. CH3 in product not accounted for, hence, methyl group acceptor (SAH) ; donor (SAM) added for element & charge balance.

148. Formation of 3-methoxy-acetaminophen in hepatocytes
   3-hydroxy-acetaminophen + S-Adenosyl-L-Methionine -> 3-methoxy-acetaminophen + S-Adenosyl-L-Homocysteine + H+  (cytoplasm)
   Evidence: PMID 12211390
   Note: Provison of methyl group by SAM. The methyl group of the thiomethyl derivatives originated from methionine in a reaction system believed to involve cysteine conjugate-lyase ; the thiomethyl shunt. Methionine acts as methyl group donor via SAM (PMID: 12211390). One proton added to product side for element & charge balance.

149. 3MEACMPitr
   3-methoxy-acetaminophen [cytoplasm] <-> 3-methoxy-acetaminophen [endoplasmic_reticulum]

150. Sulphation of 3-methoxy-acetaminophen in hepatocytes
   3-methoxy-acetaminophen + S-Adenosyl-L-Homocysteine + 3'-Phosphoadenylyl Sulfate -> S-Adenosyl-L-Methionine + Adenosine 3,5-Bismonophosphate + sulphate-conjugate-3-methoxy-acetaminophen  (cytoplasm)
   Note: A comparison has been made of the urinary metabolites of volunteers who had taken therapeutic doses of paracetamol with those of persons who had taken an overdose in an attempt to highlight the metabolic changes associated with massive doses. The urinary metabolites after a therapeutic dose of paracetamol were identified as free paracetamol, paracetamol sulphate, 3-hydroxy-paracetamol-3-sulphate, 3-methoxy-paracetamol sulphate, paracetamol glucuronide, 3-methoxy-paracetamol glucuronide, paracetamol 3-cysteine conjugate ; paracetamol 3-mercapturate. Demethylation mechanism added for element & c

151. Thioesterase/ hydrolase for release of des-isoproylpropionic-acid-fluvastatin in hepatocytes
   2 S-Adenosyl-L-Methionine + H2O + des-isoproylpropionic-acid-fluvastatin-CoA -> 2 S-Adenosyl-L-Homocysteine + CoA + 2 H+ + des-isoproylpropionic-acid-fluvastatin  (cytoplasm)
   Note: The pathways of metabolism of FV In humans were : 1) hydroxylation at the 5- ; 6-positions of the Indole ring, 2) loss of the 1-isopropyl group, 3) i-oxldatIon, 4) lactone formation, 5) formation of the threo-isomer, ; 6) conjugatIon with eithr glucuronic acid or sulfate. Fluvastatin is almost completely metabolized in the liver by hydroxylation, N-dealkylation, ; beta-oxidation (Dain et al., 1993) before fecal excretion (> 90%) (Tse et al., 1992). C2H3 in reactant not accounted for.

152. Demethylation of AM1A to AM1A4N in hepatocytes
   S-Adenosyl-L-Homocysteine + AM1A (cyclosporine) + H+ -> AM1A4N (cyclosporine) + S-Adenosyl-L-Methionine  (cytoplasm)
   Note: Christians et al. (1991e) proposed a metabolic pathway after metabolism of cyclosporin metabolites with a defined structure by human liver microsomes, identification of the metabolites generated ; further metabolism of these isolated metabolites. 1986). It consists of four main branches originating from metabolites AM l, AM9, AM lc ; AM4N of which AM 1, AM9 ; AM4N are considered to be first generation metabolites, originating directly from cyclosporin. One proton added to reactant side for element & charge balance.

153. Efflux of AM1A4N-cyclosporine into bile
   AM1A4N (cyclosporine) [cytoplasm] + ATP [cytoplasm] + H2O [cytoplasm] -> ADP [cytoplasm] + AM1A4N (cyclosporine) [extracellular] + H+ [cytoplasm] + Orthophosphate [cytoplasm]
   Evidence: PMID 9626758
   Note: No transport protein has been identified. Hepatic ABCB1 transporter is inhibited by cyclosporine. In rat studies,  Cyclosporine A entered hepatocytes by passive diffusion ; was secreted by p-glycoprotein (PMID: 9626758).

154. Demethylation of AM1c9 to AM1c4N9 in hepatocytes (alternative mechanism)
   S-Adenosyl-L-Homocysteine + AM1c9 (cyclosporine) + H+ -> AM1c4N9 (cyclosporine) + S-Adenosyl-L-Methionine  (cytoplasm)
   Note: Alternative mechanism for formation of AM1c4N9 metabolite of cyclosporine, based on in vitro studies using human liver microsomes. One proton added to reactant side for element & charge balance.

155. Efflux of AM1c4N9-cyclosporine into bile
   AM1c4N9 (cyclosporine) [cytoplasm] + ATP [cytoplasm] + H2O [cytoplasm] -> ADP [cytoplasm] + AM1c4N9 (cyclosporine) [extracellular] + H+ [cytoplasm] + Orthophosphate [cytoplasm]
   Evidence: PMID 9626758
   Note: No transport protein has been identified. Hepatic ABCB1 transporter is inhibited by cyclosporine. In rat studies,  Cyclosporine A entered hepatocytes by passive diffusion ; was secreted by p-glycoprotein (PMID: 9626758).

156. Demethylation of AM9 to AM4N9 in hepatocytes
   S-Adenosyl-L-Homocysteine + AM9 (cyclosporine) + H+ -> AM4N9 (cyclosporine) + S-Adenosyl-L-Methionine  (cytoplasm)
   Note: Christians et al. (1991e) proposed a metabolic pathway after metabolism of cyclosporin metabolites with a defined structure by human liver microsomes, identification of the metabolites generated ; further metabolism of these isolated metabolites. 1986). It consists of four main branches originating from metabolites AM l, AM9, AM lc ; AM4N of which AM 1, AM9 ; AM4N are considered to be first generation metabolites, originating directly from cyclosporin. One proton added to reactant side for element & charge balance.

157. AM4N9CSitr
   AM4N9 (cyclosporine) [endoplasmic_reticulum] <-> AM4N9 (cyclosporine) [cytoplasm]

158. Efflux of AM4N9-cyclosporine into hepatic vein
   AM4N9 (cyclosporine) [cytoplasm] <-> AM4N9 (cyclosporine) [extracellular]
   Evidence: PMID 9626758
   Note: No transport protein has been identified. Hepatic ABCB1 transporter is inhibited by cyclosporine. In rat studies,  Cyclosporine A entered hepatocytes by passive diffusion ; was secreted by p-glycoprotein (PMID: 9626758).

159. Efflux of AM4N9-cyclosporine into bile
   AM4N9 (cyclosporine) [cytoplasm] + ATP [cytoplasm] + H2O [cytoplasm] -> ADP [cytoplasm] + AM4N9 (cyclosporine) [extracellular] + H+ [cytoplasm] + Orthophosphate [cytoplasm]
   Evidence: PMID 9626758
   Note: No transport protein has been identified. Hepatic ABCB1 transporter is inhibited by cyclosporine. In rat studies,  Cyclosporine A entered hepatocytes by passive diffusion ; was secreted by p-glycoprotein (PMID: 9626758).

160. Demethylation of cyclosporine to AM4N in hepatocytes
   S-Adenosyl-L-Homocysteine + cyclosporine + H+ -> AM4N (cyclosporine) + S-Adenosyl-L-Methionine  (cytoplasm)
   Note: Christians et al. (1991e) proposed a metabolic pathway after metabolism of cyclosporin metabolites with a defined structure by human liver microsomes, identification of the metabolites generated ; further metabolism of these isolated metabolites. 1986). It consists of four main branches originating from metabolites AM l, AM9, AM lc ; AM4N of which AM 1, AM9 ; AM4N are considered to be first generation metabolites, originating directly from cyclosporin. One proton added to reactant side for element & charge balance.

161. AM4NCSitr
   AM4N (cyclosporine) [cytoplasm] <-> AM4N (cyclosporine) [endoplasmic_reticulum]

162. Oxidation of AM4N to AM4N9 in hepatocytes
   AM4N (cyclosporine) + H+ + NADPH + Oxygen -> AM4N9 (cyclosporine) + H2O + NADP+  (endoplasmic_reticulum)
   Note: Christians et al. (1991e) proposed a metabolic pathway after metabolism of cyclosporin metabolites with a defined structure by human liver microsomes, identification of the metabolites generated ; further metabolism of these isolated metabolites. 1986). It consists of four main branches originating from metabolites AM l, AM9, AM lc ; AM4N of which AM 1, AM9 ; AM4N are considered to be first generation metabolites, originating directly from cyclosporin.

163. Efflux of AM4N-cyclosporine into bile
   AM4N (cyclosporine) [cytoplasm] + ATP [cytoplasm] + H2O [cytoplasm] -> ADP [cytoplasm] + AM4N (cyclosporine) [extracellular] + H+ [cytoplasm] + Orthophosphate [cytoplasm]
   Evidence: PMID 9626758
   Note: No transport protein has been identified. Hepatic ABCB1 transporter is inhibited by cyclosporine. In rat studies,  Cyclosporine A entered hepatocytes by passive diffusion ; was secreted by p-glycoprotein (PMID: 9626758).

164. Efflux of AM4N (cyclosporine) into portal blood
   AM4N (cyclosporine) [cytoplasm] <-> AM4N (cyclosporine) [extracellular]
   Note: No transporter identified, reaction added based on physiological evidence. The following metabolites were generated by human small intestinal microsomes: AM1, AM9, AM4N, AM1A, ; AM1AL. The metabolite pattern was similar to that after metabolism by liver microsomes.

165. De-lactonization of cerivastatin-M31 to cerivastatin-M23 in hepatocytes
   S-Adenosyl-L-Homocysteine + cerivastatin-M31 + H2O + H+ -> S-Adenosyl-L-Methionine + cerivastatin-M23  (cytoplasm)
   Note: glucuronidation is a mjor pathway for inter-conversion of free acid form ; lactone forms, ; subsequent elimination of the drug. CH3 in product not accounted for, hence, methyl group acceptor (SAH) ; donor (SAM) added for element & charge balance.

166. Exit of cerivastatin-M23 into hepatic vein
   cerivastatin-M23 [cytoplasm] <-> cerivastatin-M23 [extracellular]
   Note: both urinary ; biliary routes of elimination of the degradative metabolites of cerivastatin has been shown.

167. Exit of des-isoproylpropionic-acid-fluvastatin into hepatic vein
   des-isoproylpropionic-acid-fluvastatin [cytoplasm] <-> des-isoproylpropionic-acid-fluvastatin [extracellular]
   Note: not detetcted in urine but found in plasma. Minor amounts of the conjugates of 5- ; 6-hydroxy-fluvastatin as well as the 4,5pentanoic acid derivative, the threo-isomer ; the trans-lactone of fluvastatin were detected in plasma.

168. PAPitr
   Adenosine 3,5-Bismonophosphate [endoplasmic_reticulum] <-> Adenosine 3,5-Bismonophosphate [cytoplasm]

169. Efflux of sulphate-conjugate-3-methoxy-acetaminophen into hepatic vein
   ATP [cytoplasm] + H2O [cytoplasm] + sulphate-conjugate-3-methoxy-acetaminophen [cytoplasm] -> ADP [cytoplasm] + H+ [cytoplasm] + Orthophosphate [cytoplasm] + sulphate-conjugate-3-methoxy-acetaminophen [extracellular]
   Note: The urinary metabolites after a therapeutic dose of paracetamol were identified as free paracetamol, paracetamol sulphate, 3-hydroxy-paracetamol-3-sulphate, 3-methoxy-paracetamol sulphate, paracetamol glucuronide, 3-methoxy-paracetamol glucuronide, paracetamol 3-cysteine conjugate ; paracetamol 3-mercapturate.

170. Exit of cerivastatin-M1 into hepatic vein
   cerivastatin-M1 [cytoplasm] <-> cerivastatin-M1 [extracellular]
   Note: both urinary ; biliary routes of elimination of the degradative metabolites of cerivastatin has been shown.

171. Glucuronidation of thiomethyl-acetaminophen conjugate in hepatocytes
   thiomethyl-conjugate-acetaminophen + Uridine-5'-Diphosphate-Glucuronate -> glucuronide-thiomethyl-acetaminophen conjugate + H+ + Uridine Diphosphate  (endoplasmic_reticulum)
   Note: minor oxidative metabolites of acetaminophen, i.e., thiomethyl & thiomethyl-sulphoxide are glucuronidated ; sulphated for release into hepatic vein, ; finally in urine. One proton added to prodcut side for element & charge balance.

172. GTACMPitr
   glucuronide-thiomethyl-acetaminophen conjugate [cytoplasm] <-> glucuronide-thiomethyl-acetaminophen conjugate [endoplasmic_reticulum]

173. Formation of thiomethyl-sulphoxide-conjugate of acetaminophen in hepatocytes
   H+ + NADPH + Oxygen + thiomethyl-conjugate-acetaminophen -> H2O + NADP+ + thiomethyl-sulphoxide-conjugate-acetaminophen  (endoplasmic_reticulum)
   Note: minor oxidative metabolite of acetaminophen

174. THSACMPitr
   thiomethyl-sulphoxide-conjugate-acetaminophen [endoplasmic_reticulum] <-> thiomethyl-sulphoxide-conjugate-acetaminophen [cytoplasm]

175. Sulphation of thiomethyl-sulphoxide-conjugate of acetaminophen in hepatocytes
   3'-Phosphoadenylyl Sulfate + thiomethyl-sulphoxide-conjugate-acetaminophen -> H+ + Adenosine 3,5-Bismonophosphate + thiomethyl-sulphoxide-acetaminophen-sulphate  (cytoplasm)
   Note: minor oxidative metabolites of acetaminophen, i.e., thiomethyl & thiomethyl-sulphoxide are glucuronidated ; sulphated for release into hepatic vein, ; finally in urine. One proton added to prodcut side for element & charge balance.

176. Efflux of thiomethyl-sulphoxide-acetaminophen-sulphate into hepatic vein
   ATP [cytoplasm] + H2O [cytoplasm] + thiomethyl-sulphoxide-acetaminophen-sulphate [cytoplasm] -> ADP [cytoplasm] + H+ [cytoplasm] + Orthophosphate [cytoplasm] + thiomethyl-sulphoxide-acetaminophen-sulphate [extracellular]
   Note: The urinary metabolites after a therapeutic dose of paracetamol were identified as free paracetamol, paracetamol sulphate, 3-hydroxy-paracetamol-3-sulphate, 3-methoxy-paracetamol sulphate, paracetamol glucuronide, 3-methoxy-paracetamol glucuronide, paracetamol 3-cysteine conjugate ; paracetamol 3-mercapturate.

177. Glucuronidation of thiomethyl-sulphoxide-conjugate of acetaminophen in hepatocytes
   thiomethyl-sulphoxide-conjugate-acetaminophen + Uridine-5'-Diphosphate-Glucuronate -> H+ + thiomethyl-sulphoxide-acetaminophen-glucuronide + Uridine Diphosphate  (endoplasmic_reticulum)
   Note: minor oxidative metabolites of acetaminophen, i.e., thiomethyl & thiomethyl-sulphoxide are glucuronidated ; sulphated for release into hepatic vein, ; finally in urine. One proton added to prodcut side for element & charge balance.

178. TSACMGLUCitr
   thiomethyl-sulphoxide-acetaminophen-glucuronide [cytoplasm] <-> thiomethyl-sulphoxide-acetaminophen-glucuronide [endoplasmic_reticulum]

179. TMACMPitr
   thiomethyl-conjugate-acetaminophen [endoplasmic_reticulum] <-> thiomethyl-conjugate-acetaminophen [cytoplasm]

180. Sulphation of thiomethyl-acetaminophen conjugate in hepatocytes
   3'-Phosphoadenylyl Sulfate + thiomethyl-conjugate-acetaminophen -> H+ + Adenosine 3,5-Bismonophosphate + sulphate-conjugate of thiomethyl-acetaminophen  (cytoplasm)
   Note: minor oxidative metabolites of acetaminophen, i.e., thiomethyl & thiomethyl-sulphoxide are glucuronidated ; sulphated for release into hepatic vein, ; finally in urine. One proton added to prodcut side for element & charge balance.

181. Efflux of sulphate-thiomethyl-acetaminophen conjugate into hepatic vein
   ATP [cytoplasm] + H2O [cytoplasm] + sulphate-conjugate of thiomethyl-acetaminophen [cytoplasm] -> ADP [cytoplasm] + H+ [cytoplasm] + Orthophosphate [cytoplasm] + sulphate-conjugate of thiomethyl-acetaminophen [extracellular]
   Note: The urinary metabolites after a therapeutic dose of paracetamol were identified as free paracetamol, paracetamol sulphate, 3-hydroxy-paracetamol-3-sulphate, 3-methoxy-paracetamol sulphate, paracetamol glucuronide, 3-methoxy-paracetamol glucuronide, paracetamol 3-cysteine conjugate ; paracetamol 3-mercapturate.

182. Sulphation of acetaminophen in hepatocytes, EC 2.8.2.1
   acetaminophen/paracetamol + 3'-Phosphoadenylyl Sulfate -> H+ + Adenosine 3,5-Bismonophosphate + sulphate-conjugate-acetaminophen  (cytoplasm)
   Genes: SULT1A1
   Note: In case of rat study, the liver is the sole site of systemic sulphation  of paracetamol,  ; such  an obserrvation  has  clear implications for the  toxicology  of paracctamol  in extrahepatic tissues. About 30 ; 55% of administered paracetamol is excreted in urine as paracetamol-sulphate-comjugate ; par-glucuronide-conjugate, respectively. One proton added to product side for element & charge balance.

183. ACMPGLUitr
   Acetaminophen glucuronide [endoplasmic_reticulum] <-> Acetaminophen glucuronide [cytoplasm]

184. Uptake of acetaminophen-glutathione-conjugate into the enterocytes
   acetaminophen-glutathione-conjugate [extracellular] <-> acetaminophen-glutathione-conjugate [cytoplasm]
   Note: "The small intestine appears to play a minor role in the total metabolism of paracetamol but is active in the further metabolism of the glutathione conjugate. Paracetamol-S-glutathione was rapidly converted to paracetamol-S-cysteine by intestinal cells. No paracetamol-S-cysteinylglycine was detected, indicating a rapid hydrolysis of this intermediate. The cysteine conjugate was then acetylated at a low rate to paracetamol-S-acetyl-cysteine. The total of the three suffhydrl conjugates was, essentially constant during the incubation, indicating a stoichiometric conversion of GSH-conjugate to cys

185. ACMPGLUTitr
   acetaminophen-glutathione-conjugate [cytoplasm] <-> acetaminophen-glutathione-conjugate [endoplasmic_reticulum]

186. ACMPGLUTTRsc
   acetaminophen-glutathione-conjugate -> cysteine-conjugate-acetaminophen + L-Glutamate + Glycine  (endoplasmic_reticulum)

187. CYSACMPitr
   cysteine-conjugate-acetaminophen [endoplasmic_reticulum] <-> cysteine-conjugate-acetaminophen [cytoplasm]

188. Acetylation of cysteine-conjugate-acetaminophen in hepatocytes
   Acetyl Coenzyme A + cysteine-conjugate-acetaminophen -> CoA + H+ + acetaminophen-mercapturate-conjugate/N-acetyl-cysteine-acetaminophen  (cytoplasm)
   Note: In humans, the liver ; the bile duct play a more important role in breakdown of GSH-conjugates than in rat ; mouse. One proton added to product side for element & charge balance.

189. Efflux of cysteine-conjugate-acetaminophen into hepatic vein
   ATP [cytoplasm] + cysteine-conjugate-acetaminophen [cytoplasm] + H2O [cytoplasm] -> ADP [cytoplasm] + cysteine-conjugate-acetaminophen [extracellular] + H+ [cytoplasm] + Orthophosphate [cytoplasm]
   Note: The urinary metabolites after a therapeutic dose of paracetamol were identified as free paracetamol, paracetamol sulphate, 3-hydroxy-paracetamol-3-sulphate, 3-methoxy-paracetamol sulphate, paracetamol glucuronide, 3-methoxy-paracetamol glucuronide, paracetamol 3-cysteine conjugate ; paracetamol 3-mercapturate.

190. GLYitr
   Glycine [endoplasmic_reticulum] <-> Glycine [cytoplasm]

191. Oxidation of AM9 to AM19 (cyclosporine) in hepatocytes
   AM9 (cyclosporine) + H+ + NADPH + Oxygen -> AM19 (cyclosporine) + H2O + NADP+  (endoplasmic_reticulum)
   Note: Christians et al. (1991e) proposed a metabolic pathway after metabolism of cyclosporin metabolites with a defined structure by human liver microsomes, identification of the metabolites generated ; further metabolism of these isolated metabolites. 1986). It consists of four main branches originating from metabolites AM l, AM9, AM lc ; AM4N of which AM 1, AM9 ; AM4N are considered to be first generation metabolites, originating directly from cyclosporin.

192. AM19CSitr
   AM19 (cyclosporine) [endoplasmic_reticulum] <-> AM19 (cyclosporine) [cytoplasm]

193. Efflux of AM19-cyclosporine into bile
   AM19 (cyclosporine) [cytoplasm] + ATP [cytoplasm] + H2O [cytoplasm] -> ADP [cytoplasm] + AM19 (cyclosporine) [extracellular] + H+ [cytoplasm] + Orthophosphate [cytoplasm]
   Evidence: PMID 9626758
   Note: No transport protein has been identified. Hepatic ABCB1 transporter is inhibited by cyclosporine. In rat studies,  Cyclosporine A entered hepatocytes by passive diffusion ; was secreted by p-glycoprotein (PMID: 9626758).

Subsystem: Drug metabolism